A KEGG organism pathway
Organism: Nitrosopumilus adriaticus (Prokaryotes > Archaea > Nitrososphaerota > Nitrosopumilus)
Derived from the reference map by orthology, which does not show that the pathway is active here.

[Reactions]
- 2-Hydroxymuconate <=> gamma-Oxalocrotonate (R03966, EC 5.3.2.6). Catalysed by 4-oxalocrotonate tautomerase: dmpI (NADRNF5_0246).
- 2-Hydroxy-5-methyl-cis,cis-muconate <=> 2-Oxo-5-methyl-cis-muconate (R05389, EC 5.3.2.6). Catalysed by 4-oxalocrotonate tautomerase: dmpI.
- trans-Cinnamate => cis-3-(3-Carboxyethenyl)-3,5-cyclohexadiene-1,2-diol. trans-Cinnamate + Oxygen + NADH + H+ <=> cis-3-(3-Carboxyethenyl)-3,5-cyclohexadiene-1,2-diol + NAD+ (R06783, EC 1.14.12.19). Catalysed by 3-phenylpropionate/trans-cinnamate dioxygenase ferredoxin component: NADRNF5_1692, NADRNF5_1944.
- 2-Hydroxy-6-ketononatrienedioate => 2-Hydroxy-2,4-pentadienoate. 2-Hydroxy-6-ketononatrienedioate + H2O <=> 2-Hydroxy-2,4-pentadienoate + Fumarate (R06789, EC 3.7.1.14). Catalysed by 2-hydroxy-6-oxonona-2,4-dienedioate hydrolase: NADRNF5_0941.
- Succinate + 2-Hydroxy-2,4-pentadienoate => 2-Hydroxy-6-oxonona-2,4-diene-1,9-dioate. 2-Hydroxy-2,4-pentadienoate + Succinate <=> 2-Hydroxy-6-oxonona-2,4-diene-1,9-dioate + H2O (R02603, EC 3.7.1.14). Catalysed by 2-hydroxy-6-oxonona-2,4-dienedioate hydrolase: NADRNF5_0941.
- Phenol => 4-Hydroxybenzoate. 4-Hydroxybenzoate <=> Phenol + CO2 (R01238, EC 4.1.1.61). Catalysed by flavin prenyltransferase: NADRNF5_1306.
- Phenylpropanoate => cis-3-(Carboxy-ethyl)-3,5-cyclo-hexadiene-1,2-diol. Phenylpropanoate + Oxygen + NADH + H+ <=> cis-3-(Carboxy-ethyl)-3,5-cyclo-hexadiene-1,2-diol + NAD+ (R06782, EC 1.14.12.19). Catalysed by 3-phenylpropionate/trans-cinnamate dioxygenase ferredoxin component: NADRNF5_1692, NADRNF5_1944.
- 1-Hydroxymethylnaphthalene => 1-Naphthaldehyde. 1-Hydroxymethylnaphthalene + NAD+ <=> 1-Naphthaldehyde + NADH + H+ (R06917, EC 1.1.1.1). Catalysed by alcohol dehydrogenase, propanol-preferring: NADRNF5_0733, adh (NADRNF5_1662).
- (2-Naphthyl)methanol => 2-Naphthaldehyde. (2-Naphthyl)methanol + NAD+ <=> 2-Naphthaldehyde + NADH + H+ (R06927, EC 1.1.1.1). Catalysed by alcohol dehydrogenase, propanol-preferring: NADRNF5_0733, adh.

The pathway described above: Degradation of aromatic compounds - Nitrosopumilus adriaticus
KEGG pathway nin01220
Class: Pathway map
